A KEGG organism pathway
Organism: Haloferax mediterranei (Prokaryotes > Archaea > Methanobacteriota > Haloferax)
Genes are placed on KEGG's reference pathway by orthology. The organism may not use every step.

Reaction sequence 1
1) Nitrate => Nitrite. Nitrite + Acceptor + H2O <=> Nitrate + Reduced acceptor (R00798, EC 1.7.99.-). Catalysed by nitrate reductase / nitrite oxidoreductase, alpha subunit: narG (HFX_5104); nitrate reductase / nitrite oxidoreductase, beta subunit: narH (HFX_5103); assimilatory nitrate reductase catalytic subunit: nasA (HFX_2002).
2) Nitrite => Ammonia. Ammonia + 2 H2O + 6 Oxidized ferredoxin <=> Nitrite + 6 Reduced ferredoxin + 6 H+ (R00790, EC 1.7.7.1). Catalysed by ferredoxin-nitrite reductase: nirA2 (HFX_1918), nasD (HFX_2005), cysI (HFX_6482).

Reaction sequence 2
1) Nitrate => Nitrite. Reaction R00798 (narG, narH, nasA), as in step 1 of reaction sequence 1.
2) Nitrite => Nitric oxide. Nitric oxide + H2O + Ferricytochrome c <=> Nitrite + Ferrocytochrome c + H+ (R00783, EC 1.7.2.1). Catalysed by nitrite reductase (NO-forming): aniA (HFX_2183). Alternatively: Nitric oxide + H2O + Oxidized azurin <=> Nitrite + Reduced azurin + H+ (R00785, EC 1.7.2.1). Catalysed by nitrite reductase (NO-forming): aniA.
3) Nitric oxide => Nitrous oxide. 2 Nitric oxide + 2 Ferrocytochrome c + 2 H+ <=> Nitrous oxide + 2 Ferricytochrome c + H2O (R00294, EC 1.7.2.5). Catalysed by nitric oxide reductase subunit B: norB (HFX_2188).
4) Nitrous oxide => Nitrogen. Nitrogen + 2 Ferricytochrome c + H2O <=> Nitrous oxide + 2 Ferrocytochrome c + 2 H+ (R02804, EC 1.7.2.4). Catalysed by nitrous-oxide reductase: nosZ (HFX_5091).

Further reactions
Nitrate => Nitrite. Nitrate + Hydroquinone <=> Nitrite + Quinone + H2O (R09497, EC 1.7.5.1). Catalysed by nitrate reductase / nitrite oxidoreductase, alpha subunit: narG; nitrate reductase / nitrite oxidoreductase, beta subunit: narH.

This pathway is Nitrogen cycle - Haloferax mediterranei.
KEGG pathway hme01310
Class: Pathway map

Modules complete in this genome
Assimilatory nitrate reduction, nitrate => ammonia (M00531)
